Nitrogen Metabolism in Escherichia coli str. K-12 substr. MG1655
Subsystem of edd-s34l368t13-arcA-1L (JBEI/edd), a genome-scale metabolic model of Escherichia coli str. K-12 substr. MG1655. It holds 13 reactions and 16 genes.

reaction | equation | compartment | EC | gene rule | PMID
4-(2-Aminoethyl)-1,2-benzenediol:oxygen oxidoreductase(deaminating)(flavin-containing) | Dopamine + H2O + O2 → 3,4-Dihydroxyphenylacetaldehyde + Hydrogen peroxide + Ammonium | periplasm | 1.4.3.6 | tynA | -
allantoinase | Allantoin + H2O → Allantoate + H+ | cytoplasm | 3.5.2.5 | allB | -
Cyanate aminohydrolase | Cyanate + 3 H+ + Bicarbonate → 2 CO2 + Ammonium | cytoplasm | 4.2.1.104 | cynS | -
NADH:flavorubredoxin oxidoreductase | H+ + NADH + 2 Nitric oxide → H2O + Nitrous oxide + NAD+ | cytoplasm | 1.7.1.14 | norV and norW | -
Nitrate reductase (Ubiquinol-8) | Ubiquinol-8 [cytoplasm] + Nitrate [periplasm] → Ubiquinone-8 [cytoplasm] + H2O [periplasm] + Nitrite [periplasm] | several | 1.7.99.4 | (napB and napA) and napC and napG and napH | -
nitrite Reductase (Ubiquinole-8, periplasm) | 3 Ubiquinol-8 [cytoplasm] + 2 H+ [periplasm] + Nitrite [periplasm] → 3 Ubiquinone-8 [cytoplasm] + 2 H2O [periplasm] + Ammonium [periplasm] | several | - | nrfA and nrfB and nrfC and nrfD | -
nitrite Reductase (Menaquinole-8, periplasm) | 3 Menaquinol 8 [cytoplasm] + 2 H+ [periplasm] + Nitrite [periplasm] → 3 Menaquinone 8 [cytoplasm] + 2 H2O [periplasm] + Ammonium [periplasm] | several | - | nrfA and nrfB and nrfC and nrfD | -
Nitrate reductase (Menaquinol-8) (periplasm) | Menaquinol 8 [cytoplasm] + Nitrate [periplasm] → Menaquinone 8 [cytoplasm] + H2O [periplasm] + Nitrite [periplasm] | several | 1.7.99.4 | (napB and napA) and napC | -
nitric oxide dioxygenase | NADH + 2 Nitric oxide + 2 O2 → H+ + NAD+ + 2 Nitrate | cytoplasm | 1.14.12.17 | hmp | -
nitric oxide dioxygenase | NADPH + 2 Nitric oxide + 2 O2 → H+ + NADP+ + 2 Nitrate | cytoplasm | 1.14.12.17 | hmp | -
Phenethylamine oxidase | H2O + O2 + Phenethylamine → Hydrogen peroxide + Ammonium + Phenylacetaldehyde | periplasm | 1.4.3.6 | tynA | -
Tyramine:oxygen oxidoreductase(deaminating)(flavin-containing) (periplasm) | H2O + O2 + Tyramine → 4-Hydroxyphenylacetaldehyde + Hydrogen peroxide + Ammonium | periplasm | 1.4.3.6 | tynA | -
Ureidoglycolate hydrolase | 2 H+ + H2O + (-)-Ureidoglycolate → CO2 + Glyoxylate + 2 Ammonium | cytoplasm | 3.5.3.19 | allA | -